Fatty acid activation in an organism or community that the file does not name
Subsystem of SRR9220161.asm1 (Gibbons-Lab/2021_microbiome_course_data), a genome-scale metabolic model of an organism or community that the file does not name. It holds 7 reactions and 6 genes.
The model file names no subsystems; reactions are grouped by the subsystem or pathway that their identifiers have in BiGG, VMH, KEGG or MetaCyc, so a group may be only a fragment of its pathway.

1. Fatty acid  CoA ligase  hexadecanoate, EC 6.2.1.3
   ATP + Coenzyme A + Hexadecanoate (n-C16:0) → AMP + Palmitoyl-CoA (n-C16:0CoA) + Diphosphate  (cytosol)
   Genes: k141_164_3 or k141_185_22 or k141_51_112 or k141_51_6 or k141_75_18

2. Fatty acid  CoA ligase  hexadecenoate
   ATP + Coenzyme A + Hexadecenoate (n-C16:1) → AMP + Hexadecenoyl-CoA (n-C16:1CoA) + Diphosphate  (cytosol)
   Genes: k141_164_3 or k141_185_22 or k141_51_112 or k141_51_6 or k141_75_18

3. Fatty acid  CoA ligase  octadecanoate, EC 6.2.1.3
   ATP + Coenzyme A + Octadecanoate (n-C18:0) → AMP + Diphosphate + Stearoyl-CoA (n-C18:0CoA)  (cytosol)
   Genes: k141_164_3 or k141_185_22 or k141_51_112 or k141_75_18

4. Fatty acid  CoA ligase  octadecenoate
   ATP + Coenzyme A + Octadecenoate (n-C18:1) → AMP + Octadecenoyl-CoA (n-C18:1CoA) + Diphosphate  (cytosol)
   Genes: k141_164_3 or k141_185_22 or k141_224_9 or k141_51_112 or k141_51_6 or k141_75_18

5. Fatty-acid--CoA ligase
   ATP + Coenzyme A + Vaccenic acid → AMP + Diphosphate + Vaccenyl coenzyme A  (cytosol)
   Genes: k141_51_112

6. Linoleic acid:CoA ligase (AMP-forming), EC 6.2.1.3
   ATP + Coenzyme A + Linoleic acid (all cis C18:2) n-6 → AMP + Linoleic coenzyme A + Diphosphate  (cytosol)
   Genes: k141_164_3 or k141_185_22 or k141_51_112 or k141_75_18

7. Fatty-acid--CoA ligase (octanoate), EC 6.2.1.3
   ATP + Coenzyme A + Octanoate (n-C8:0) → AMP + Octanoyl-CoA (n-C8:0CoA) + Diphosphate  (cytosol)
   Genes: k141_164_3 or k141_185_22 or k141_51_112 or k141_75_18